A KEGG organism pathway
Organism: Salinibacter ruber DSM 13855 (Prokaryotes > Bacteria > Rhodothermota > Salinibacter) (part 2 of 2)
The steps and any description are KEGG's general ones. This genome's genes are matched to them by orthology.

## Further reactions
* Pyruvate <=> Acetyl-CoA. Pyruvate + CoA + NAD+ <=> Acetyl-CoA + CO2 + NADH + H+ (R00209, EC 1.2.1.104). Catalysed by pyruvate dehydrogenase E1 component subunit alpha: SRU_1971; pyruvate dehydrogenase E1 component subunit beta: SRU_1970; dihydrolipoyl dehydrogenase: lpdA (SRU_1603); pyruvate dehydrogenase E2 component (dihydrolipoyllysine-residue acetyltransferase): SRU_0811, SRU_1969.
* Succinate semialdehyde <=> Succinate. Succinate semialdehyde + NAD+ + H2O <=> Succinate + NADH + H+ (R00713, EC 1.2.1.16). Catalysed by succinate-semialdehyde dehydrogenase / glutarate-semialdehyde dehydrogenase: SRU_1344.
* Succinate semialdehyde <=> Succinate. Succinate semialdehyde + NADP+ + H2O <=> Succinate + NADPH + H+ (R00714, EC 1.2.1.16, 1.2.1.79). Catalysed by succinate-semialdehyde dehydrogenase / glutarate-semialdehyde dehydrogenase: SRU_1344.
* (S)-3-Hydroxybutanoyl-CoA <=> Acetoacetyl-CoA. (S)-3-Hydroxybutanoyl-CoA + NADP+ <=> Acetoacetyl-CoA + NADPH + H+ (R01976, EC 1.1.1.157). Catalysed by 3-hydroxybutyryl-CoA dehydrogenase: SRU_1413.
* L-Glutamate <=> L-Glutamine. 2 L-Glutamate + NADP+ <=> L-Glutamine + 2-Oxoglutarate + NADPH + H+ (R00114, EC 1.4.1.13). Catalysed by glutamate synthase (NADPH) large chain: gltB; glutamate synthase (NADPH) small chain: gltD.
* L-Glutamate <=> 2-Oxoglutarate. L-Glutamate + NAD+ + H2O <=> 2-Oxoglutarate + Ammonia + NADH + H+ (R00243, EC 1.4.1.3). Catalysed by glutamate dehydrogenase (NAD(P)+): gdhA, SRU_2255.
* 2-Oxoglutarate <=> Succinyl-CoA. 2-Oxoglutarate + CoA + NAD+ <=> Succinyl-CoA + CO2 + NADH + H+ (R08549, EC 1.2.1.105). Catalysed by dihydrolipoyl dehydrogenase: lpdA; multifunctional 2-oxoglutarate metabolism enzyme: sucA (SRU_1173).
* L-Glutamate <=> L-Glutamyl-tRNA(Glu). tRNA(Glu) + L-Glutamate + ATP <=> L-Glutamyl-tRNA(Glu) + Diphosphate + AMP (R05578, EC 6.1.1.17). Catalysed by glutamyl-tRNA synthetase: gltX (SRU_1796).
* L-Glutamyl-tRNA(Glu) <=> (S)-4-Amino-5-oxopentanoate. L-Glutamyl-tRNA(Glu) + NADPH + H+ <=> (S)-4-Amino-5-oxopentanoate + tRNA(Glu) + NADP+ (R04109, EC 1.2.1.70). Catalysed by glutamyl-tRNA reductase: hemA (SRU_1555).
* (S)-4-Amino-5-oxopentanoate <=> 5-Aminolevulinate. 5-Aminolevulinate <=> (S)-4-Amino-5-oxopentanoate (R02272, EC 5.4.3.8). Catalysed by glutamate-1-semialdehyde 2,1-aminomutase: hemL (SRU_1740).
* 5-Aminolevulinate <=> Porphobilinogen. 2 5-Aminolevulinate <=> Porphobilinogen + 2 H2O (R00036, EC 4.2.1.24). Catalysed by porphobilinogen synthase: hemB (SRU_1013).
* Porphobilinogen <=> Hydroxymethylbilane. 4 Porphobilinogen + H2O <=> Hydroxymethylbilane + 4 Ammonia (R00084, EC 2.5.1.61). Catalysed by hydroxymethylbilane synthase: hemC (SRU_1554).
* Hydroxymethylbilane <=> Uroporphyrinogen III. Hydroxymethylbilane <=> Uroporphyrinogen III + H2O (R03165, EC 4.2.1.75). Catalysed by uroporphyrinogen-III synthase: hemD (SRU_1553).
* Isocitrate <=> 2-Oxoglutarate. Isocitrate + NAD+ <=> 2-Oxoglutarate + CO2 + NADH + H+ (R00709, EC 1.1.1.41). Catalysed by isocitrate dehydrogenase (NAD+): SRU_1677.
* D-Fructose 6-phosphate <=> D-Fructose 1,6-bisphosphate. Diphosphate + D-Fructose 6-phosphate <=> Orthophosphate + D-Fructose 1,6-bisphosphate (R00764, EC 2.7.1.90). Catalysed by ATP-dependent phosphofructokinase / diphosphate-dependent phosphofructokinase: SRU_2111.
* D-Ribose 5-phosphate <=> 5-Phospho-alpha-D-ribose 1-diphosphate. ATP + D-Ribose 5-phosphate <=> AMP + 5-Phospho-alpha-D-ribose 1-diphosphate (R01049, EC 2.7.6.1). Catalysed by ribose-phosphate pyrophosphokinase: prsA (SRU_0459), SRU_0815.
* D-Lysine <=> 6-Amino-2-oxohexanoate. D-Lysine + 2-Oxo acid <=> 6-Amino-2-oxohexanoate + D-Amino acid (R02851, EC 2.6.1.21). Catalysed by D-alanine transaminase: SRU_0542.
* L-Serine <=> 5,10-Methylenetetrahydromethanopterin. L-Serine + 5,6,7,8-Tetrahydromethanopterin <=> 5,10-Methylenetetrahydromethanopterin + Glycine + H2O (R09099, EC 2.1.2.1). Catalysed by glycine hydroxymethyltransferase: glyA.
* 2-Phospho-D-glycerate <=> 3-Phospho-D-glycerate (R01518, EC 5.4.2.12). Catalysed by 2,3-bisphosphoglycerate-independent phosphoglycerate mutase: SRU_1986, gpmI (SRU_2355).
* alpha-D-Glucose 6-phosphate <=> beta-D-Fructose 6-phosphate (R02740, EC 5.3.1.9). Catalysed by transaldolase / glucose-6-phosphate isomerase: tal.
* L-Aspartate 4-semialdehyde <=> (2S,4S)-4-Hydroxy-2,3,4,5-tetrahydrodipicolinate. L-Aspartate 4-semialdehyde + Pyruvate <=> (2S,4S)-4-Hydroxy-2,3,4,5-tetrahydrodipicolinate + H2O (R10147, EC 4.3.3.7). Catalysed by 4-hydroxy-tetrahydrodipicolinate synthase: dapA (SRU_1080), SRU_1435.
* 3-Hydroxypimeloyl-CoA <=> 3-Oxopimeloyl-CoA. 3-Hydroxypimeloyl-CoA + NAD+ <=> 3-Oxopimeloyl-CoA + NADH + H+ (R05305, EC 1.1.1.35). Catalysed by 3-hydroxyacyl-CoA dehydrogenase / enoyl-CoA hydratase / 3-hydroxybutyryl-CoA epimerase: yfcX; 3-hydroxyacyl-CoA dehydrogenase: SRU_1210.
* 3-Oxopimeloyl-CoA <=> Glutaryl-CoA. 3-Oxopimeloyl-CoA + CoA <=> Glutaryl-CoA + Acetyl-CoA (R05586, EC 2.3.1.16). Catalysed by acetyl-CoA acyltransferase: atoB, hadHB.
* Ammonia <=> L-Glutamine. ATP + L-Glutamate + Ammonia <=> ADP + Orthophosphate + L-Glutamine (R00253, EC 6.3.1.2). Catalysed by glutamine synthetase: glnA (SRU_0385).
* Acrylic acid <=> Acrylamide. Acrylic acid + Ammonia <=> Acrylamide + H2O (R05551, EC 3.5.1.4). Catalysed by amidase: SRU_0414.
* 3'-Phosphoadenylyl sulfate <=> Adenylyl sulfate. 3'-Phosphoadenylyl sulfate + H2O <=> Adenylyl sulfate + Orthophosphate (R00508, EC 3.1.3.7). Catalysed by 3'(2'), 5'-bisphosphate nucleotidase: SRU_1326; bifunctional oligoribonuclease and PAP phosphatase NrnA: SRU_1005.
* O-Succinyl-L-homoserine + Hydrogen sulfide <=> L-Homocysteine + Succinate (R01288, EC 2.5.1.48). Catalysed by cystathionine gamma-synthase: SRU_1161.
* Hydrogen sulfide <=> Polysulfide. n Hydrogen sulfide + n Quinone <=> Polysulfide + n Hydroquinone (R10152, EC 1.8.5.4). Catalysed by sulfide:quinone oxidoreductase: SRU_0317.
* Thiosulfate <=> Sulfite. Thiosulfate + Cyanide ion <=> Sulfite + Thiocyanate (R01931, EC 2.8.1.1). Catalysed by thiosulfate/3-mercaptopyruvate sulfurtransferase: SRU_0989.
* UDP-glucose <=> UDP-glucuronate. UDP-glucose + H2O + 2 NAD+ <=> UDP-glucuronate + 2 NADH + 2 H+ (R00286, EC 1.1.1.22). Catalysed by UDPglucose 6-dehydrogenase: SRU_0596, SRU_2709.
* Ethanol <=> Acetaldehyde. Ethanol + NADP+ <=> Acetaldehyde + NADPH + H+ (R00746, EC 1.1.1.2). Catalysed by alcohol dehydrogenase (NADP+): SRU_1267.
* Ethanol <=> Acetaldehyde. Ethanol + NAD+ <=> Acetaldehyde + NADH + H+ (R00754, EC 1.1.1.1). Catalysed by alcohol dehydrogenase: SRU_0710.
* D-Fructose 1-phosphate <=> Glycerone phosphate. D-Fructose 1-phosphate <=> Glycerone phosphate + D-Glyceraldehyde (R02568, EC 4.1.2.13). Catalysed by fructose-bisphosphate aldolase, class I: SRU_1906.
* beta-D-Glucose <=> beta-D-Glucose 6-phosphate. ATP + beta-D-Glucose <=> ADP + beta-D-Glucose 6-phosphate (R01600, EC 2.7.1.2). Catalysed by glucokinase: SRU_0785.
* alpha-D-Glucose <=> alpha-D-Glucose 6-phosphate. ATP + alpha-D-Glucose <=> ADP + alpha-D-Glucose 6-phosphate (R01786, EC 2.7.1.2). Catalysed by glucokinase: SRU_0785.
* Benzoyl phosphate <=> Benzoate. Benzoyl phosphate + H2O <=> Benzoate + Orthophosphate (R01421, EC 3.6.1.7). Catalysed by acylphosphatase: SRU_2068.
* Pyridoxamine <=> Pyridoxal. Pyridoxamine + H2O + Oxygen <=> Pyridoxal + Ammonia + Hydrogen peroxide (R01710, EC 1.4.3.5). Catalysed by pyridoxamine 5'-phosphate oxidase: pdxH (SRU_0544), SRU_1422.
* Pyridoxine <=> Pyridoxal. Pyridoxine + Oxygen <=> Pyridoxal + Hydrogen peroxide (R01711, EC 1.4.3.5). Catalysed by pyridoxamine 5'-phosphate oxidase: pdxH, SRU_1422.
* L-Homoserine <=> O-Phospho-L-homoserine. ATP + L-Homoserine <=> ADP + O-Phospho-L-homoserine (R01771, EC 2.7.1.39). Catalysed by homoserine kinase: thrB (SRU_0690).
* O-Phospho-L-homoserine <=> L-Threonine. O-Phospho-L-homoserine + H2O <=> L-Threonine + Orthophosphate (R01466, EC 4.2.3.1). Catalysed by threonine synthase: thrC (SRU_2377).
* L-Threonine <=> Glycine. L-Threonine <=> Glycine + Acetaldehyde (R00751, EC 4.1.2.48). Catalysed by threonine aldolase: ybjU (SRU_1423).
* L-Homoserine <=> L-Aspartate 4-semialdehyde. L-Homoserine + NAD+ <=> L-Aspartate 4-semialdehyde + NADH + H+ (R01773, EC 1.1.1.3). Catalysed by bifunctional aspartokinase / homoserine dehydrogenase 1: SRU_0482, SRU_0691.
* L-Homoserine <=> L-Aspartate 4-semialdehyde. L-Homoserine + NADP+ <=> L-Aspartate 4-semialdehyde + NADPH + H+ (R01775, EC 1.1.1.3). Catalysed by bifunctional aspartokinase / homoserine dehydrogenase 1: SRU_0482, SRU_0691.
* L-Homoserine <=> O-Succinyl-L-homoserine. Succinyl-CoA + L-Homoserine <=> CoA + O-Succinyl-L-homoserine (R01777, EC 2.3.1.46). Catalysed by homoserine O-acetyltransferase/O-succinyltransferase: metX (SRU_0480).
* (S)-Lactate <=> Pyruvate. (S)-Lactate + NAD+ <=> Pyruvate + NADH + H+ (R00703, EC 1.1.1.27). Catalysed by L-lactate dehydrogenase: SRU_0681.
* 6-Hydroxyhexanoic acid <=> Adipate semialdehyde. 6-Hydroxyhexanoic acid + NADP+ <=> Adipate semialdehyde + NADPH + H+ (R05231, EC 1.1.1.2). Catalysed by alcohol dehydrogenase (NADP+): SRU_1267.
* LL-2,6-Diaminoheptanedioate <=> meso-2,6-Diaminoheptanedioate (R02735, EC 5.1.1.7). Catalysed by diaminopimelate epimerase: dapF (SRU_1415).
* meso-2,6-Diaminoheptanedioate <=> L-Lysine. meso-2,6-Diaminoheptanedioate <=> L-Lysine + CO2 (R00451, EC 4.1.1.20). Catalysed by bifunctional diaminopimelate decarboxylase / aspartate kinase: SRU_0301.
* D-Fructose <=> D-Fructose 1-phosphate. Protein N(pi)-phospho-L-histidine + D-Fructose <=> Protein histidine + D-Fructose 1-phosphate (R03232, EC 2.7.1.202). Catalysed by fructose PTS system EIIA component: SRU_0838.
* 3-Hydroxy-3-(4-methylpent-3-en-1-yl)glutaryl-CoA <=> 7-Methyl-3-oxo-6-octenoyl-CoA. 3-Hydroxy-3-(4-methylpent-3-en-1-yl)glutaryl-CoA <=> 7-Methyl-3-oxo-6-octenoyl-CoA + Acetate (R08090, EC 4.1.3.4). Catalysed by hydroxymethylglutaryl-CoA lyase: SRU_1246.
* 7-Methyl-3-oxo-6-octenoyl-CoA <=> 5-Methylhex-4-enoyl-CoA + Acetyl-CoA. 7-Methyl-3-oxo-6-octenoyl-CoA + CoA <=> 5-Methylhex-4-enoyl-CoA + Acetyl-CoA (R08091, EC 2.3.1.16). Catalysed by acetyl-CoA acyltransferase: atoB, hadHB.
* (2E)-5-Methylhexa-2,4-dienoyl-CoA <=> 3-Hydroxy-5-methylhex-4-enoyl-CoA. (2E)-5-Methylhexa-2,4-dienoyl-CoA + H2O <=> 3-Hydroxy-5-methylhex-4-enoyl-CoA (R08093, EC 4.2.1.17). Catalysed by 3-hydroxyacyl-CoA dehydrogenase / enoyl-CoA hydratase / 3-hydroxybutyryl-CoA epimerase: yfcX.
* 3-Hydroxy-5-methylhex-4-enoyl-CoA <=> 5-Methyl-3-oxo-4-hexenoyl-CoA. 3-Hydroxy-5-methylhex-4-enoyl-CoA + NAD+ <=> 5-Methyl-3-oxo-4-hexenoyl-CoA + NADH + H+ (R08094, EC 1.1.1.35). Catalysed by 3-hydroxyacyl-CoA dehydrogenase / enoyl-CoA hydratase / 3-hydroxybutyryl-CoA epimerase: yfcX.
* 5-Methyl-3-oxo-4-hexenoyl-CoA <=> 3-Methylcrotonyl-CoA. 5-Methyl-3-oxo-4-hexenoyl-CoA + CoA <=> 3-Methylcrotonyl-CoA + Acetyl-CoA (R08095, EC 2.3.1.16). Catalysed by acetyl-CoA acyltransferase: atoB, hadHB.
* O-Phospho-L-serine <=> 3-Phosphonooxypyruvate. O-Phospho-L-serine + 2-Oxoglutarate <=> 3-Phosphonooxypyruvate + L-Glutamate (R04173, EC 2.6.1.52). Catalysed by phosphoserine aminotransferase: serC (SRU_2207).
* 2,3,4,5-Tetrahydrodipicolinate <=> (2S,4S)-4-Hydroxy-2,3,4,5-tetrahydrodipicolinate. 2,3,4,5-Tetrahydrodipicolinate + NAD+ + H2O <=> (2S,4S)-4-Hydroxy-2,3,4,5-tetrahydrodipicolinate + NADH + H+ (R04198, EC 1.17.1.8). Catalysed by 4-hydroxy-tetrahydrodipicolinate reductase: dapB (SRU_1081).
* 2,3,4,5-Tetrahydrodipicolinate <=> (2S,4S)-4-Hydroxy-2,3,4,5-tetrahydrodipicolinate. 2,3,4,5-Tetrahydrodipicolinate + NADP+ + H2O <=> (2S,4S)-4-Hydroxy-2,3,4,5-tetrahydrodipicolinate + NADPH + H+ (R04199, EC 1.17.1.8). Catalysed by 4-hydroxy-tetrahydrodipicolinate reductase: dapB.
* Protoanemonin <=> cis-Acetylacrylate. Protoanemonin + H2O <=> cis-Acetylacrylate (R05510, EC 3.1.1.45). Catalysed by carboxymethylenebutenolidase: SRU_1703.
* 2,3,4,5-Tetrahydrodipicolinate <=> N-Succinyl-2-L-amino-6-oxoheptanedioate. Succinyl-CoA + 2,3,4,5-Tetrahydrodipicolinate + H2O <=> CoA + N-Succinyl-2-L-amino-6-oxoheptanedioate (R04365, EC 2.3.1.117). Catalysed by 2,3,4,5-tetrahydropyridine-2,6-dicarboxylate N-succinyltransferase: dapD (SRU_0969).
* N-Succinyl-LL-2,6-diaminoheptanedioate <=> N-Succinyl-2-L-amino-6-oxoheptanedioate. N-Succinyl-LL-2,6-diaminoheptanedioate + 2-Oxoglutarate <=> N-Succinyl-2-L-amino-6-oxoheptanedioate + L-Glutamate (R04475, EC 2.6.1.17). Catalysed by acetylornithine/N-succinyldiaminopimelate aminotransferase: SRU_2217.
* cis-4-Carboxymethylenebut-2-en-4-olide <=> 2-Maleylacetate. cis-4-Carboxymethylenebut-2-en-4-olide + H2O <=> 2-Maleylacetate (R03893, EC 3.1.1.45). Catalysed by carboxymethylenebutenolidase: SRU_1703.
* Chloroacetaldehyde <=> Chloroacetic acid. Chloroacetaldehyde + NAD+ + H2O <=> Chloroacetic acid + NADH + H+ (R05286, EC 1.2.1.3). Catalysed by aldehyde dehydrogenase (NAD+): SRU_1228, SRU_1456.
* Chloroacetic acid <=> Glycolate. Chloroacetic acid + H2O <=> Glycolate + Hydrochloric acid (R05287, EC 3.8.1.2). Catalysed by 2-haloacid dehalogenase: dehII (SRU_1260).
* trans-3-Chloro-2-propene-1-ol <=> trans-3-Chloroallyl aldehyde. trans-3-Chloro-2-propene-1-ol + NAD+ <=> trans-3-Chloroallyl aldehyde + NADH + H+ (R05233, EC 1.1.1.1). Catalysed by alcohol dehydrogenase: SRU_0710.
* trans-3-Chloroallyl aldehyde <=> trans-3-Chloroacrylic acid. trans-3-Chloroallyl aldehyde + H2O <=> trans-3-Chloroacrylic acid + 2 H+ (R05237, EC 1.2.1.3). Catalysed by aldehyde dehydrogenase (NAD+): SRU_1228, SRU_1456.
* cis-3-Chloro-2-propene-1-ol <=> cis-3-Chloroallyl aldehyde. cis-3-Chloro-2-propene-1-ol + NAD+ <=> cis-3-Chloroallyl aldehyde + NADH + H+ (R05234, EC 1.1.1.1). Catalysed by alcohol dehydrogenase: SRU_0710.
* cis-3-Chloroallyl aldehyde <=> cis-3-Chloroacrylic acid. cis-3-Chloroallyl aldehyde + H2O <=> cis-3-Chloroacrylic acid + 2 H+ (R05238, EC 1.2.1.3). Catalysed by aldehyde dehydrogenase (NAD+): SRU_1228, SRU_1456.
* Benzoylacetyl-CoA <=> Benzoyl-CoA. Benzoylacetyl-CoA + CoA <=> Benzoyl-CoA + Acetyl-CoA (R05506, EC 2.3.1.16). Catalysed by acetyl-CoA acyltransferase: atoB, hadHB.
* cis-2-Chloro-4-carboxymethylenebut-2-en-1,4-olide <=> 2-Chloromaleylacetate. cis-2-Chloro-4-carboxymethylenebut-2-en-1,4-olide + H2O <=> 2-Chloromaleylacetate (R05511, EC 3.1.1.45). Catalysed by carboxymethylenebutenolidase: SRU_1703.
* trans-4-Carboxymethylenebut-2-en-4-olide <=> 2-Maleylacetate. trans-4-Carboxymethylenebut-2-en-4-olide + H2O <=> 2-Maleylacetate (R06838, EC 3.1.1.45). Catalysed by carboxymethylenebutenolidase: SRU_1703.
* 2,5-Dichloro-carboxymethylenebut-2-en-4-olide <=> 2,5-Dichloro-4-oxohex-2-enedioate. 2,5-Dichloro-carboxymethylenebut-2-en-4-olide + H2O <=> 2,5-Dichloro-4-oxohex-2-enedioate (R06835, EC 3.1.1.45). Catalysed by carboxymethylenebutenolidase: SRU_1703.
* 1-Hydroxymethylnaphthalene <=> 1-Naphthaldehyde. 1-Hydroxymethylnaphthalene + NAD+ <=> 1-Naphthaldehyde + NADH + H+ (R06917, EC 1.1.1.1). Catalysed by alcohol dehydrogenase: SRU_0710.
* (2-Naphthyl)methanol <=> 2-Naphthaldehyde. (2-Naphthyl)methanol + NAD+ <=> 2-Naphthaldehyde + NADH + H+ (R06927, EC 1.1.1.1). Catalysed by alcohol dehydrogenase: SRU_0710.
* 2-Phenylacetamide <=> Phenylacetic acid. 2-Phenylacetamide + H2O <=> Phenylacetic acid + Ammonia (R02540, EC 3.5.1.4). Catalysed by amidase: SRU_0414.
* Benzamide <=> Benzoate. Benzamide + H2O <=> Benzoate + Ammonia (R05590, EC 3.5.1.4). Catalysed by amidase: SRU_0414.
* Trinitrotoluene <=> 4-Hydroxylamino-2,6-dinitrotoluene. Trinitrotoluene + 2 NADPH + 2 H+ <=> 4-Hydroxylamino-2,6-dinitrotoluene + 2 NADP+ + H2O (R08014, EC 1.-.-.-). Catalysed by N-ethylmaleimide reductase: SRU_1687.
* Trinitrotoluene <=> 4-Hydroxylamino-2,6-dinitrotoluene. Trinitrotoluene + 2 NADH + 2 H+ <=> 4-Hydroxylamino-2,6-dinitrotoluene + 2 NAD+ + H2O (R08017, EC 1.-.-.-). Catalysed by N-ethylmaleimide reductase: SRU_1687.
* Trinitrotoluene <=> 2-Hydroxylamino-4,6-dinitrotoluene. Trinitrotoluene + 2 NADH + 2 H+ <=> 2-Hydroxylamino-4,6-dinitrotoluene + 2 NAD+ + H2O (R08042, EC 1.-.-.-). Catalysed by N-ethylmaleimide reductase: SRU_1687.
* 5-Fluoromuconolactone <=> 2-Maleylacetate. 5-Fluoromuconolactone + H2O <=> 2-Maleylacetate + Hydrofluoric acid (R08120, EC 3.1.1.45). Catalysed by carboxymethylenebutenolidase: SRU_1703.
* 4-Fluoromuconolactone <=> 2-Maleylacetate. 4-Fluoromuconolactone + H2O <=> 2-Maleylacetate + Hydrofluoric acid (R08121, EC 3.1.1.45). Catalysed by carboxymethylenebutenolidase: SRU_1703.
* 2,3,5-Trichlorodienelactone <=> 2,3,5-Trichloromaleylacetate. 2,3,5-Trichlorodienelactone + H2O <=> 2,3,5-Trichloromaleylacetate (R09136, EC 3.1.1.45). Catalysed by carboxymethylenebutenolidase: SRU_1703.
* 3-Chloro-2-methyldienelactone <=> 3-Chloro-2-methylmaleylacetate. 3-Chloro-2-methyldienelactone + H2O <=> 3-Chloro-2-methylmaleylacetate (R09220, EC 3.1.1.45). Catalysed by carboxymethylenebutenolidase: SRU_1703.
* 2-Chloro-5-methyl-cis-dienelactone <=> 2-Chloro-5-methylmaleylacetate. 2-Chloro-5-methyl-cis-dienelactone + H2O <=> 2-Chloro-5-methylmaleylacetate (R09222, EC 3.1.1.45). Catalysed by carboxymethylenebutenolidase: SRU_1703.
* 3,24-Dioxocholest-4-en-26-oyl-CoA <=> 3-Oxochol-4-en-24-oyl-CoA. 3,24-Dioxocholest-4-en-26-oyl-CoA + CoA <=> 3-Oxochol-4-en-24-oyl-CoA + Propanoyl-CoA (R13467, EC 2.3.1.16). Catalysed by acetyl-CoA acyltransferase: atoB, hadHB.
* 3,22-Dioxochol-4-en-24-oyl-CoA <=> 3-Oxopregnene-20-carboxyl-CoA. 3,22-Dioxochol-4-en-24-oyl-CoA + CoA <=> 3-Oxopregnene-20-carboxyl-CoA + Acetyl-CoA (R13471, EC 2.3.1.16). Catalysed by acetyl-CoA acyltransferase: atoB, hadHB.
* 3-[(3aS,4S,5R,7aS)-5-Hydroxy-7a-methyl-1-oxooctahydro-1H-inden-4-yl]-3-oxopropanoyl-CoA <=> (3aS,4S,5R,7aS)-5-Hydroxy-7a-methyl-1-oxooctahydro-1H-indene-4-carboxyl-CoA + Acetyl-CoA. 3-[(3aS,4S,5R,7aS)-5-Hydroxy-7a-methyl-1-oxooctahydro-1H-inden-4-yl]-3-oxopropanoyl-CoA + CoA <=> (3aS,4S,5R,7aS)-5-Hydroxy-7a-methyl-1-oxooctahydro-1H-indene-4-carboxyl-CoA + Acetyl-CoA (R13479, EC 2.3.1.16). Catalysed by acetyl-CoA acyltransferase: atoB, hadHB.
* 9-Carboxy-6-methyl-3,7-dioxononanoyl-CoA <=> 7-Carboxy-4-methyl-5-oxoheptanoyl-CoA. 9-Carboxy-6-methyl-3,7-dioxononanoyl-CoA + CoA <=> 7-Carboxy-4-methyl-5-oxoheptanoyl-CoA + Acetyl-CoA (R13483, EC 2.3.1.16). Catalysed by acetyl-CoA acyltransferase: atoB, hadHB.

## Other genes on the map
* SRU_2328: Luciferase-like monooxygenase superfamily [K17228; EC 1.14.14.35]
* SRU_0987: possible pectin degradation protein [K26933; EC 4.2.99.25]

This pathway is Microbial metabolism in diverse environments - Salinibacter ruber DSM 13855.
KEGG pathway sru01120

## Modules complete in this genome
* Pentose phosphate pathway (Pentose phosphate cycle) (M00004)
* Pentose phosphate pathway, oxidative phase, glucose-6P => ribulose-5P (M00006)
* Pentose phosphate pathway, non-oxidative phase, fructose-6P => ribose-5P (M00007)
* CAM (Crassulacean acid metabolism), dark (M00168)

## Related pathways
* Glycolysis / Gluconeogenesis; Citrate cycle (TCA cycle); Pentose phosphate pathway; Fructose and mannose metabolism; Ascorbate and aldarate metabolism; Purine metabolism; Glycine, serine and threonine metabolism; Lysine biosynthesis; Lysine degradation; Tyrosine metabolism; Phenylalanine metabolism; Chlorocyclohexane and chlorobenzene degradation; Benzoate degradation; Fluorobenzoate degradation; Inositol phosphate metabolism; Pyruvate metabolism; Toluene degradation; Chloroalkane and chloroalkene degradation; Naphthalene degradation; Aminobenzoate degradation; Glyoxylate and dicarboxylate metabolism; Nitrotoluene degradation; Styrene degradation; Methane metabolism; Carbon fixation by Calvin cycle; Other carbon fixation pathways; Vitamin B6 metabolism; Nicotinate and nicotinamide metabolism; Pinene, camphor and geraniol degradation; Nitrogen metabolism; Sulfur metabolism; Caprolactam degradation
